One subsystem of Lactobacillus equi DPC 6820 (Tjmoutinho/Lactobacillus), a genome-scale metabolic model of Ligilactobacillus equi DPC 6820: 8 reactions and 12 genes.
The model file names no subsystems; reactions are grouped by the subsystem or pathway that their identifiers have in BiGG, VMH, KEGG or MetaCyc, so a group may be only a fragment of its pathway.

1. ATP:D-ribulose 5-phosphotransferase, EC 2.7.1.16, 2.7.1.47
   ATP + D-Ribulose <=> ADP + H+ + D-Ribulose5-phosphate  (cytosol)
   Genes: 1392007_._3_._peg_._396

2. D-xylose aldose-ketose-isomerase, EC 5.3.1.5
   Xylose <=> D-Lyxulose  (cytosol)
   Genes: 1392007_._3_._peg_._1186

3. UTP:alpha-D-glucose-1-phosphate uridylyltransferase, EC 2.7.7.9
   UTP + Glucose-1-phosphate <=> PPi + UDP-glucose  (cytosol)
   Genes: 1392007_._3_._peg_._1579 or 1392007_._3_._peg_._201

4. 2-Dehydro-3-deoxy-D-gluconate:NAD+ 5-oxidoreductase, EC 1.1.1.125, 1.1.1.127
   NAD + 2-keto-3-deoxygluconate <=> NADH + H+ + 2,5-Diketo-3-deoxy-D-gluconate  (cytosol)
   Genes: 1392007_._3_._peg_._1361 or 1392007_._3_._peg_._1361

5. L-ribulose-5-phosphate 3-epimerase, EC 5.-.-.-, 5.1.3.1, 5.1.3.22
   L-ribulose-5-phosphate <=> L-Xylulose 5-phosphate  (cytosol)
   Genes: 1392007_._3_._peg_._1097

6. L-Arabitol:NADP+ 1-oxidoreductase, EC 1.1.1.21
   NADP + L-Lyxitol <=> NADPH + H+ + L-Arabinose  (cytosol)
   Genes: 1392007_._3_._peg_._1633 or 1392007_._3_._peg_._176 or 1392007_._3_._peg_._383

7. L-Arabinose aldose-ketose-isomerase, EC 5.3.1.4
   L-Arabinose <=> L-Ribulose  (cytosol)
   Genes: 1392007_._3_._peg_._1276

8. L-xylulose 1-phosphate glycolaldehyde-lyase (glycerone-phosphate-forming), EC 4.1.2.19
   L-Xylulose 1-phosphate <=> Glycerone-phosphate + Glycolaldehyde  (cytosol)
   Genes: 1392007_._3_._peg_._1093 or 1392007_._3_._peg_._1913

Subsystem: Pentose and glucuronate interconversions